One subsystem of AGORA2 Bacteroides fragilis HMW 616, a genome-scale metabolic model of Bacteroides fragilis HMW 616, version 2.01: 19 reactions and 32 genes.

1. Adenosylhomocysteinase, EC 3.3.1.1
   S-Adenosyl-L-homocysteine + H2O ⇌ Adenosine + L-homocysteine  (cytosol)
   Genes: (HMPREF1205_RS04175 or WP_005781763.1) or (WP_005782753.1 or HMPREF1205_RS08820)

2. O-Acetyl-L-homoserine acetate-lyase, EC 2.5.1.49
   O-Acetyl-L-homoserine + Reduced thioredoxin + thiosulfate(2-) ⇌ Acetate + H+ + L-homocysteine + Sulfite + Oxidized thioredoxin  (cytosol)
   Genes: HMPREF1205_RS19000 or WP_005818607.1 or HMPREF1205_RS08645 or HMPREF1205_RS20420

3. cysteine synthase (Thiosulfate), EC 2.5.1.47
   O-Acetyl-L-serine + Reduced thioredoxin + thiosulfate(2-) ⇌ Acetate + L-cysteine + H+ + Sulfite + Oxidized thioredoxin  (cytosol)
   Genes: HMPREF1205_RS03630 or HMPREF1205_RS09385

4. Cysteine Desulfhydrase, EC 4.4.1.1
   L-cysteine + H2O → Hydrogen sulfide + Ammonium + Pyruvate  (cytosol)
   Genes: HMPREF1205_RS20425 or WP_005820173.1 or HMPREF1205_RS14345 or WP_005818604.1

5. O-acetylhomoserine (thiol)-lyase, EC 2.5.1.49
   O-Acetyl-L-homoserine + Hydrogen sulfide → Acetate + H+ + L-homocysteine  (cytosol)
   Genes: 1073388.3.283.peg or 1073388.3.2918.peg or 1073388.3.598.peg

6. Cystathionine Beta-Synthase, EC 4.2.1.22
   L-homocysteine + L-serine → L-cystathionine + H2O  (cytosol)
   Genes: 1073388.3.2737_5.peg or 1073388.3.4043_5.peg

7. cystathionine b-lyase, EC 4.4.1.8
   L-cystathionine + H2O → L-homocysteine + Ammonium + Pyruvate  (cytosol)
   Genes: 1073388.3.282_18.peg

8. Methionine Synthase, EC 2.1.1.13
   5-Methyltetrahydrofolate + L-homocysteine → H+ + L-methionine + 5,6,7,8-Tetrahydrofolate  (cytosol)
   Genes: 1073388.3.2455.peg or 1073388.3.4759.peg

9. Methionine Adenosyltransferase, EC 2.5.1.6
   ATP + H2O + L-methionine → S-Adenosyl-L-methionine + phosphate + Diphosphate  (cytosol)
   Genes: HMPREF1205_RS03335

10. S-adenosyl-L-methionine:S-adenosyl-L-methionine 3-amino-3-carboxypropyltransferase
   3 S-Adenosyl-L-methionine ⇌ 3 5-Methylthioadenosine + 4 H+ + Nicotianamine  (cytosol)
   Genes: HMPREF1205_RS09385 or HMPREF1205_RS03630

11. L-methionine-S-oxide reductase, reversible, EC 1.8.4.13, 1.8.4.14
   L-Methionine Sulfoxide + Reduced thioredoxin ⇌ H2O + L-methionine + Oxidized thioredoxin  (cytosol)
   Genes: HMPREF1205_RS08505

12. 5 methyltetrahydropteroyltriglutamate homocysteine S methyltransferase, EC 2.1.1.14
   5 Methyltetrahydropteroyltri L glutamate + L-homocysteine → L-methionine + Tetrahydropteroyltri L glutamate  (cytosol)
   Genes: 1073388.3.2121_20.peg

13. 3-sulfolactate bisulfite-lyase
   3-Sulfolactate ⇌ H+ + Pyruvate + Sulfite  (cytosol)
   Genes: HMPREF1205_RS18560 or WP_005776116.1

14. cysteine synthase, EC 2.5.1.47
   O-Acetyl-L-serine + Hydrogen sulfide → Acetate + L-cysteine + H+  (cytosol)
   Genes: 1073388.3.2737_5.peg or 1073388.3.4043_5.peg

15. O-succinylhomoserine lyase (H2S), irreversible, EC 4.2.99.9
   Hydrogen sulfide + O-Succinyl-L-homoserine → H+ + L-homocysteine + Succinate  (cytosol)
   Genes: HMPREF1205_RS19000 or HMPREF1205_RS08645 or HMPREF1205_RS20420

16. S-adenosylhomocysteine nucleosidase reversible, EC 3.2.2.9
   S-Adenosyl-L-homocysteine + H2O ⇌ Adenine + S-Ribosyl-L-homocysteine  (cytosol)
   Genes: HMPREF1205_RS08400 and HMPREF1205_RS08400

17. homoserine O-succinyltransferase, EC 2.3.1.46
   L-homoserine + Succinyl-CoA → CoA + O-Succinyl-L-homoserine  (cytosol)
   Genes: 1073388.3.4548.peg

18. Serine acetyltransferase (EC 2.3.1.30)
   Acetyl-CoA + L-serine → O-Acetyl-L-serine + CoA  (cytosol)
   Genes: 1073388.3.3779_4.peg or 1073388.3.4136_1.peg

19. L-Serine Ammonia-Lyase Ec:4.3.1.17
   L-serine → Ammonium + Pyruvate  (cytosol)
   Genes: HMPREF1205_RS19355 and HMPREF1205_RS19355

Genes: HMPREF1205_RS04175, WP_005781763.1, WP_005782753.1, HMPREF1205_RS08820, HMPREF1205_RS08400, 1073388.3.283.peg, 1073388.3.2918.peg, 1073388.3.598.peg, HMPREF1205_RS19000, WP_005818607.1, HMPREF1205_RS08645, HMPREF1205_RS20420, HMPREF1205_RS09385, HMPREF1205_RS03630, HMPREF1205_RS20425, WP_005820173.1, HMPREF1205_RS14345, WP_005818604.1, 1073388.3.2737_5.peg, 1073388.3.4043_5.peg, 1073388.3.282_18.peg, 1073388.3.4548.peg, HMPREF1205_RS03335, 1073388.3.2455.peg, 1073388.3.4759.peg, HMPREF1205_RS08505, 1073388.3.2121_20.peg, 1073388.3.3779_4.peg, 1073388.3.4136_1.peg, HMPREF1205_RS18560, WP_005776116.1, HMPREF1205_RS19355

Subsystem: Methionine and cysteine metabolism